S55_minglc_871_04-11-2021 (andreas-wagner-uzh/community-assembly-2022): Pentose and glucuronate interconversions
Organism: an organism or community that the file does not name
5 reactions.
The model file names no subsystems; reactions are grouped by the subsystem or pathway that their identifiers have in BiGG, VMH, KEGG or MetaCyc, so a group may be only a fragment of its pathway.

reaction | equation | compartment | EC | gene rule | PMID
3-Dehydro-L-gulonate carboxy-lyase | 3dhguln <-> CO2 + xylu-L | cytosol | - | - | -
L-Arabitol:NAD+ 4-oxidoreductase (L-xylulose-forming) | NAD + L-Lyxitol <-> NADH + H+ + xylu-L | cytosol | - | - | -
2-Dehydro-3-deoxy-D-pentanoate glycoaldehyde-lyase | 2-Dehydro-3-deoxy-L-pentonate <-> Pyruvate + gcald | cytosol | - | - | -
Xylitol:NAD+ 2-oxidoreductase (D-xylulose-forming) | NAD + Xylitol <-> NADH + H+ + xylu-D | cytosol | - | - | -
D-Ribitol-5-phosphate:NADP+ 2-oxidoreductase | NADP + Ribitol 5-phosphate <-> NADPH + H+ + ru5p-D | cytosol | - | - | -